One subsystem of 262727.7 (emmamglass/PATHGENN), a genome-scale metabolic model of Haemophilus influenzae R2846: 26 reactions and 27 genes.
The model file names no subsystems; reactions are grouped by the subsystem or pathway that their identifiers have in BiGG, VMH, KEGG or MetaCyc, so a group may be only a fragment of its pathway.
Identifiers like hie:R2846_1134 are KEGG genes, often of other species, which seem to stand in for this genome's matching genes.

1. (R)-2-hydroxyacid:NAD+ oxidoreductase, EC 1.1.1.272, 1.1.1.337
   (2R)-3-Sulfolactate + NAD <-> 3-Sulfopyruvate + NADH + H+  (cytosol)
   Genes: hie:R2846_1134

2. L-Cysteate:2-oxoglutarate aminotransferase, EC 2.6.1.1
   L-Cysteate + 2-Oxoglutarate <-> L-Glutamate + 3-Sulfopyruvate  (cytosol)
   Genes: hie:R2846_1093

3. 3-Sulfino-L-Alanine:2-Oxoglutarate Aminotransferase, EC 2.6.1.1
   3-Sulfinoalanine + 2-Oxoglutarate <-> 3-Sulfinopyruvate + L-Glutamate  (cytosol)
   Genes: hie:R2846_1093

4. CGT, EC 2.6.1.1, 2.6.1.3
   L-Glutamate + Mercaptopyruvate <-> 2-Oxoglutarate + L-Cysteine  (cytosol)
   Genes: hie:R2846_1093

5. O-Acetyl-L-Homoserine Succinate-Lyase (Adding Cysteine), EC 2.5.1.48
   L-Cysteine + O-Acetyl-L-homoserine -> Acetate + H+ + Cystathionine  (cytosol)
   Genes: hia:H733_0649

6. O-Succinylhomoserine (Thiol)-Lyase, EC 2.5.1.48, 4.2.99.9
   L-Cysteine + O-Succinyl-L-homoserine -> (2R)-2-azaniumyl-4-{[(2R)-2-azaniumyl-2-carboxylatoethyl]sulfanyl}butanoate + Succinate + H+  (cytosol)
   Genes: hia:H733_0649

7. Beta-cystathionase, EC 4.4.1.8
   H2O + (2R)-2-azaniumyl-4-{[(2R)-2-azaniumyl-2-carboxylatoethyl]sulfanyl}butanoate -> NH3 + Pyruvate + Homocysteine  (cytosol)
   Genes: hit:NTHI1275 or hip:CGSHiEE_02660

8. 3-Mercaptopyruvate:cyanide sulfurtransferase, EC 2.8.1.2
   Mercaptopyruvate + Sulfite <-> Pyruvate + H2S2O3  (cytosol)
   Genes: frf:LO80_06760

9. L-Cystine L-Cysteine-Lyase (Deaminating), EC 4.4.1.1, 4.4.1.8
   L-Cystine + H2O <-> Thiocysteine + NH3 + Pyruvate  (cytosol)
   Genes: hit:NTHI1275 or hip:CGSHiEE_02660

10. 5-Methyltetrahydropteroyltriglutamate---Homocysteine S-Methyltransferase, EC 2.1.1.14
   5-Methyltetrahydropteroyltri-L-glutamate + Homocysteine -> Tetrahydropteroyltri-L-glutamate + L-Methionine  (cytosol)
   Genes: hie:R2846_0689 or hic:NTHIC486_00959

11. 5-Methyltetrahydrofolate:L-homocysteine S-methyltransferase, EC 2.1.1.13
   Homocysteine + 5-Methyltetrahydrofolate <-> L-Methionine + Tetrahydrofolate  (cytosol)
   Genes: daa:AKL17_2636 or hix:NTHI723_00595 or hic:NTHIC486_01747

12. L-Methionine methanethiol-lyase (deaminating), EC 4.4.1.11
   H2O + L-Methionine -> MTTL + NH3 + 2-Oxobutyrate  (cytosol)
   Genes: cbi:CLJ_B0032

13. Methionine Adenosyltransferase, EC 2.5.1.6
   H2O + ATP + L-Methionine -> Phosphate + PPi + S-Adenosyl-L-methionine + H+  (cytosol)
   Genes: hie:R2846_1170

14. DNA (cytosine-5-)-methyltransferase, EC 2.1.1.37
   DNA cytosine + S-Adenosyl-L-methionine <-> DNA 5-methylcytosine + S-Adenosyl-homocysteine + H+  (cytosol)
   Genes: hit:NTHI1460 or plh:VT85_23895 or hip:CGSHiEE_05865 or nmd:NMBG2136_0292 or echg:FY206_05140

15. S-Adenosyl-L-homocysteine homocysteinylribohydrolase, EC 3.2.2.9
   H2O + S-Adenosyl-homocysteine <-> S-Ribosylhomocysteine + Adenine  (cytosol)
   Genes: hie:R2846_1128

16. 5'-methylthioadenosine nucleosidase, EC 3.2.2.16, 3.2.2.9
   5-Methylthioadenosine + H2O <-> 5-Methylthio-D-ribose + Adenine  (cytosol)
   Genes: hie:R2846_1128

17. S-(5-deoxy-D-ribos-5-yl)-L-homocysteine homocysteine-lyase[(4S)-4,5-dihydroxypentan-2,3-dione-forming], EC 4.4.1.21
   S-Ribosylhomocysteine -> N-(3-Oxododecanoyl)homoserine lactone + Homocysteine  (cytosol)
   Genes: hip:CGSHiEE_00530

18. L-Cysteine Hydrogen-Sulfide-Lyase (Deaminating; Pyruvate-Forming), EC 4.1.99.1, 4.4.1.1, 4.4.1.28
   H2O + L-Cysteine -> NH3 + Pyruvate + H+ + H2S  (cytosol)
   Genes: hit:NTHI1275 or hip:CGSHiEE_02660

19. Cysteine Synthase, EC 2.5.1.47, 2.5.1.65
   H2S + O-Acetyl-L-serine -> Acetate + L-Cysteine  (cytosol)
   Genes: pfla:Pflav_073950 or hit:NTHI1269 or chel:AL346_18105

20. Homoserine O-Succinyltransferase, EC 2.3.1.46
   Succinyl-CoA + L-Homoserine -> O-Succinyl-L-homoserine + CoA  (cytosol)
   Genes: hip:CGSHiEE_04070

21. METBALT-RXN, EC 2.5.1.48, 4.3.1.-
   H2O + O-Succinyl-L-homoserine -> NH3 + Succinate + H+ + 2-Oxobutyrate  (cytosol)
   Genes: hia:H733_0649

22. Acetyl-CoA:L-homoserine O-acetyltransferase, EC 2.3.1.31
   Acetyl-CoA + L-Homoserine -> O-Acetyl-L-homoserine + CoA  (cytosol)
   Genes: hip:CGSHiEE_04070

23. L-Serine hydro-lyase (deaminating), EC 4.3.1.17
   L-Serine <-> Dehydroalanine + H2O  (cytosol)
   Genes: hie:R2846_0293

24. Serine Acetyltransferase, EC 2.3.1.30
   Acetyl-CoA + L-Serine <-> CoA + O-Acetyl-L-serine  (cytosol)
   Genes: hie:R2846_0392

25. Putrescine Aminopropyltransferase, EC 2.5.1.16
   Putrescine + S-Adenosylmethioninamine <-> H+ + 5-Methylthioadenosine + Spermidine  (cytosol)
   Genes: bdz:DOM22_00425

26. S-Adenosylmethioninamine:Spermidine 3-Aminopropyltransferase, EC 2.5.1.16, 2.5.1.22
   Spermine + H+ + 5-Methylthioadenosine <-> Spermidine + S-Adenosylmethioninamine  (cytosol)
   Genes: bdz:DOM22_00425

Genes: hie:R2846_1134, hit:NTHI1460, plh:VT85_23895, hip:CGSHiEE_05865, nmd:NMBG2136_0292, echg:FY206_05140, hip:CGSHiEE_04070, pfla:Pflav_073950, hit:NTHI1269, chel:AL346_18105, hie:R2846_0293, hia:H733_0649, hie:R2846_0392, hip:CGSHiEE_00530, hie:R2846_0689, hic:NTHIC486_00959, daa:AKL17_2636, hix:NTHI723_00595, hic:NTHIC486_01747, hie:R2846_1128, cbi:CLJ_B0032, frf:LO80_06760, hit:NTHI1275, hip:CGSHiEE_02660, bdz:DOM22_00425, hie:R2846_1170, hie:R2846_1093

Subsystem: Cysteine and methionine metabolism